ec3HP (hongzhonglu/Unified_Yeast_GEMs_Database): Taurine and hypotaurine metabolism
Organism: Saccharomyces cerevisiae S288C
3 reactions and 3 genes.
The model file names no subsystems; reactions are grouped by the subsystem or pathway that their identifiers have in BiGG, VMH, KEGG or MetaCyc, so a group may be only a fragment of its pathway.

1. g-glutamyltransferase (No1)
   glutathione + L-alanine + 1.54321e-06 prot_Q05902 -> L-cysteinylglycine + L-gamma-glutamyl-L-alanine  (cytoplasm)
   Genes: ECM38

2. glutamate decarboxylase (No1)
   H+ + L-glutamate + 4.68744e-06 prot_Q04792 -> CO2 + gamma-aminobutyrate  (cytoplasm)
   Genes: GAD1

3. glutamate dehydrogenase (NAD) (No1)
   H2O + L-glutamate + NAD + 1.15741e-05 prot_P33327 -> 2-oxoglutarate + ammonium + H+ + NADH  (cytoplasm)
   Genes: GDH2

Genes: ECM38, GAD1, GDH2